One subsystem of EMBL GEMs Lactobacillus paracasei subsp paracasei JCM 8130, a genome-scale metabolic model of Lactobacillus paracasei subsp paracasei JCM 8130: 10 reactions and 6 genes.
The model file names no subsystems; reactions are grouped by the subsystem or pathway that their identifiers have in BiGG, VMH, KEGG or MetaCyc, so a group may be only a fragment of its pathway.

1. Dihydrofolate reductase
   7,8-Dihydrofolate + NADP+ <=> NADPH + Folate  (cytosol)
   Genes: WP_003660945.1

2. Glycolaldehyde dehydrogenase, EC 1.2.1.21
   Glycolaldehyde + H2O + NAD+ => Glycolate + 2 H+ + NADH  (cytosol)
   Genes: WP_003661721.1

3. Formate-tetrahydrofolate ligase, EC 6.3.4.3
   ATP + Formate + 5,6,7,8-Tetrahydrofolate => 10-Formyltetrahydrofolate + ADP + Phosphate  (cytosol)
   Genes: WP_003584453.1

4. Methenyltetrahydrofolate cyclohydrolase, EC 3.5.4.9
   H2O + 5,10-Methenyltetrahydrofolate <=> 10-Formyltetrahydrofolate + H+  (cytosol)
   Genes: WP_003584453.1 or WP_011674555.1

5. 5-Formyltetrahydrofolate, EC 2.1.2.5
   5-Formyltetrahydrofolate + L-Glutamate + H+ => 5,6,7,8-Tetrahydrofolate + N-Formyl-L-glutamate  (cytosol)

6. Glycine Cleavage System, EC 2.1.2.10
   Glycine + NAD+ + 5,6,7,8-Tetrahydrofolate => CO2 + 5,10-Methylenetetrahydrofolate + NADH + Ammonium  (cytosol)
   Genes: WP_003661165.1

7. Methylenetetrahydrofolate dehydrogenase (NADP), EC 1.5.1.5
   5,10-Methylenetetrahydrofolate + NADP+ <=> 5,10-Methenyltetrahydrofolate + NADPH  (cytosol)
   Genes: WP_011674555.1

8. Tetrahydrofolate aminomethyltransferase, EC 2.1.2.10
   H2O + 5,10-Methenyltetrahydrofolate => 5-Formyltetrahydrofolate + H+  (cytosol)

9. 5,10-methylenetetrahydrofolate reductase (NADH), EC 1.5.1.20
   2 H+ + 5,10-Methylenetetrahydrofolate + NADH => 5-Methyltetrahydrofolate + NAD+  (cytosol)
   Genes: WP_003563579.1

10. 5,10-methylenetetrahydrofolate reductase (NADH), EC 1.5.1.20
   H+ + 5,10-Methylenetetrahydrofolate + NADH => 5-Methyltetrahydrofolate + NAD+  (cytosol)
   Genes: WP_003563579.1

Genes: WP_003660945.1, WP_003584453.1, WP_003661721.1, WP_003661165.1, WP_011674555.1, WP_003563579.1

Subsystem: Folate Metabolism